GCF_000010185_Fm (hariszaf/metabolic_toy_model): Glycerophospholipid metabolism
Organism: an organism or community that the file does not name
75 reactions and 6 genes.
The model file names no subsystems; reactions are grouped by the subsystem or pathway that their identifiers have in BiGG, VMH, KEGG or MetaCyc, so a group may be only a fragment of its pathway.

- 2-Acyl-sn-glycero-3-phosphoethanolamine (n-C14:1) + ATP + Tetradecenoate (n-C14:1) → AMP + Phosphatidylethanolamine (ditetradec-7-enoyl, n-C14:1) + Diphosphate in the cytosol. 2-acyl-glycerophospho-ethanolamine acyltransferase (n-C14:1), no gene assigned.
- 2-Acyl-sn-glycero-3-phosphoglycerol (n-C14:0) + ATP + Tetradecanoate (n-C14:0) → AMP + Phosphatidylglycerol (ditetradecanoyl, n-C14:0) + Diphosphate in the cytosol. 2-acyl-glycerophospho-glycerol acyltransferase (n-C14:0), no gene assigned.
- 2-Acyl-sn-glycero-3-phosphoglycerol (n-C14:1) + ATP + Tetradecenoate (n-C14:1) → AMP + Phosphatidylglycerol (ditetradec-7-enoyl, n-C14:1) + Diphosphate in the cytosol. 2-acyl-glycerophospho-glycerol acyltransferase (n-C14:1), no gene assigned.
- 2-Acyl-sn-glycero-3-phosphoglycerol (n-C16:0) + ATP + Hexadecanoate (n-C16:0) → AMP + Phosphatidylglycerol (dihexadecanoyl, n-C16:0) + Diphosphate in the cytosol. 2-acyl-glycerophospho-glycerol acyltransferase (n-C16:0), no gene assigned.
- 2 Phosphatidylglycerol (dihexadecanoyl, n-C16:0) ⇌ Cardiolipin (tetrahexadecanoyl, n-C16:0) + Glycerol in the cytosol. Cardiolipin synthase (n-C16:0), encoded by NC_010376_1_1468.
- CDP-1,2-dihexadecanoylglycerol + Phosphatidylglycerol (dihexadecanoyl, n-C16:0) ⇌ Cardiolipin (tetrahexadecanoyl, n-C16:0) + CMP + H+ in the cytosol. CLS, no gene assigned.
- 2-Acyl-sn-glycero-3-phosphoglycerol (n-C18:0) + ATP + Octadecanoate (n-C18:0) → AMP + Phosphatidylglycerol (dioctadecanoyl, n-C18:0) + Diphosphate in the cytosol. 2-acyl-glycerophospho-glycerol acyltransferase (n-C18:0), no gene assigned.
- 2-Acyl-sn-glycero-3-phosphoglycerol (n-C18:1) + ATP + Octadecenoate (n-C18:1) → AMP + Phosphatidylglycerol (dioctadec-11-enoyl, n-C18:1) + Diphosphate in the cytosol. 2-acyl-glycerophospho-glycerol acyltransferase (n-C18:1), no gene assigned.
- 1,2-Diacyl-sn-glycerol (didodecanoyl, n-C12:0) + ATP → ADP + H+ + 1,2-didodecanoyl-sn-glycerol 3-phosphate in the cytosol. Diacylglycerol kinase (n-C12:0), encoded by NC_010376_1_743.
- CTP + H+ + 1,2-didodecanoyl-sn-glycerol 3-phosphate → CDP-1,2-didodecanoylglycerol + Diphosphate in the cytosol. CDP-diacylglycerol synthetase (n-C12:0) (EC 2.7.7.41), encoded by NC_010376_1_774.
- CDP-1,2-didodecanoylglycerol + Glycerol 3-phosphate → CMP + H+ + Phosphatidylglycerophosphate (didodecanoyl, n-C12:0) in the cytosol. Phosphatidylglycerol synthase (n-C12:0) (EC 2.7.8.5), encoded by NC_010376_1_767.
- 1,2-Diacyl-sn-glycerol (ditetradecanoyl, n-C14:0) + ATP → ADP + H+ + 1,2-ditetradecanoyl-sn-glycerol 3-phosphate in the cytosol. Diacylglycerol kinase (n-C14:0), encoded by NC_010376_1_743.
- CTP + H+ + 1,2-ditetradecanoyl-sn-glycerol 3-phosphate → CDP-1,2-ditetradecanoylglycerol + Diphosphate in the cytosol. CDP-diacylglycerol synthetase (n-C14:0) (EC 2.7.7.41), encoded by NC_010376_1_774.
- CDP-1,2-ditetradecanoylglycerol + Glycerol 3-phosphate → CMP + H+ + Phosphatidylglycerophosphate (ditetradecanoyl, n-C14:0) in the cytosol. Phosphatidylglycerol synthase (n-C14:0), encoded by NC_010376_1_767.
- 1,2-Diacyl-sn-glycerol (ditetradec-7-enoyl, n-C14:1) + ATP → ADP + H+ + 1,2-ditetradec-7-enoyl-sn-glycerol 3-phosphate in the cytosol. Diacylglycerol kinase (n-C14:1), no gene assigned.
- CTP + H+ + 1,2-ditetradec-7-enoyl-sn-glycerol 3-phosphate → CDP-1,2-ditetradec-7-enoylglycerol + Diphosphate in the cytosol. CDP-diacylglycerol synthetase (n-C14:1) (EC 2.7.7.41), no gene assigned.
- CDP-1,2-ditetradec-7-enoylglycerol + Glycerol 3-phosphate → CMP + H+ + Phosphatidylglycerophosphate (ditetradec-7-enoyl, n-C14:1) in the cytosol. Phosphatidylglycerol synthase (n-C14:1), no gene assigned.
- 1,2-Diacyl-sn-glycerol (dihexadecanoyl, n-C16:0) + ATP → ADP + H+ + 1,2-dihexadecanoyl-sn-glycerol 3-phosphate in the cytosol. Diacylglycerol kinase (n-C16:0) (EC 2.7.1.107), encoded by NC_010376_1_743.
- CTP + H+ + 1,2-dihexadecanoyl-sn-glycerol 3-phosphate → CDP-1,2-dihexadecanoylglycerol + Diphosphate in the cytosol. CDP-diacylglycerol synthetase (n-C16:0) (EC 2.7.7.41), encoded by NC_010376_1_774.
- CDP-1,2-dihexadecanoylglycerol + Glycerol 3-phosphate → CMP + H+ + Phosphatidylglycerophosphate (dihexadecanoyl, n-C16:0) in the cytosol. Phosphatidylglycerol synthase (n-C16:0) (EC 2.7.8.5), encoded by NC_010376_1_767.
- 1,2-Diacyl-sn-glycerol (dihexadec-9-enoyl, n-C16:1) + ATP → ADP + H+ + 1,2-dihexadec-9-enoyl-sn-glycerol 3-phosphate in the cytosol. Diacylglycerol kinase (n-C16:1), encoded by NC_010376_1_743.
- CTP + H+ + 1,2-dihexadec-9-enoyl-sn-glycerol 3-phosphate → CDP-1,2-dihexadec-9-enoylglycerol + Diphosphate in the cytosol. CDP-diacylglycerol synthetase (n-C16:1) (EC 2.7.7.41), encoded by NC_010376_1_774.
- CDP-1,2-dihexadec-9-enoylglycerol + Glycerol 3-phosphate → CMP + H+ + Phosphatidylglycerophosphate (dihexadec-9-enoyl, n-C16:1) in the cytosol. Phosphatidylglycerol synthase (n-C16:1) (EC 2.7.8.5), encoded by NC_010376_1_767.
- 1,2-Diacyl-sn-glycerol (dioctadecanoyl, n-C18:0) + ATP → ADP + H+ + 1,2-dioctadecanoyl-sn-glycerol 3-phosphate in the cytosol. Diacylglycerol kinase (n-C18:0), encoded by NC_010376_1_743.
- CTP + H+ + 1,2-dioctadecanoyl-sn-glycerol 3-phosphate → CDP-1,2-dioctadecanoylglycerol + Diphosphate in the cytosol. CDP-diacylglycerol synthetase (n-C18:0) (EC 2.7.7.41), encoded by NC_010376_1_774.
- CDP-1,2-dioctadecanoylglycerol + Glycerol 3-phosphate → CMP + H+ + Phosphatidylglycerophosphate (dioctadecanoyl, n-C18:0) in the cytosol. Phosphatidylglycerol synthase (n-C18:0) (EC 2.7.8.5), encoded by NC_010376_1_767.
- 1,2-Diacyl-sn-glycerol (dioctadec-11-enoyl, n-C18:1) + ATP → ADP + H+ + 1,2-dioctadec-11-enoyl-sn-glycerol 3-phosphate in the cytosol. Diacylglycerol kinase (n-C18:1), encoded by NC_010376_1_743.
- CTP + H+ + 1,2-dioctadec-11-enoyl-sn-glycerol 3-phosphate → CDP-1,2-dioctadec-11-enoylglycerol + Diphosphate in the cytosol. CDP-diacylglycerol synthetase (n-C18:1) (EC 2.7.7.41), encoded by NC_010376_1_774.
- CDP-1,2-dioctadec-11-enoylglycerol + Glycerol 3-phosphate → CMP + H+ + Phosphatidylglycerophosphate (dioctadec-11-enoyl, n-C18:1) in the cytosol. Phosphatidylglycerol synthase (n-C18:1) (EC 2.7.8.5), encoded by NC_010376_1_767.
- Dihydroxyacetone phosphate + H+ + NADH ⇌ Glycerol 3-phosphate + NAD+ in the cytosol. Glycerol 3 phosphate dehydrogenase  NAD (EC 1.1.1.8, 1.1.1.94), encoded by NC_010376_1_530.
- Dodecanoyl-ACP (n-C12:0ACP) + Glycerol 3-phosphate → 1-dodecanoyl-sn-glycerol 3-phosphate + Acyl carrier protein in the cytosol. Glycerol-3-phosphate acyltransferase (C12:0) (EC 2.3.1.15), encoded by NC_010376_1_859.
- 1-dodecanoyl-sn-glycerol 3-phosphate + Dodecanoyl-ACP (n-C12:0ACP) → Acyl carrier protein + 1,2-didodecanoyl-sn-glycerol 3-phosphate in the cytosol. 1-tetradecanoyl-sn-glycerol 3-phosphate O-acyltransferase (n-C12:0) (EC 2.3.1.51), no gene assigned.
- Glycerol 3-phosphate + Cis-hexadec-9-enoyl-[acyl-carrier protein] (n-C16:1) → 1-hexadec-9-enoyl-sn-glycerol 3-phosphate + Acyl carrier protein in the cytosol. Glycerol-3-phosphate acyltransferase (C16:1) (EC 2.3.1.15), encoded by NC_010376_1_859.
- 1-hexadec-9-enoyl-sn-glycerol 3-phosphate + Cis-hexadec-9-enoyl-[acyl-carrier protein] (n-C16:1) → Acyl carrier protein + 1,2-dihexadec-9-enoyl-sn-glycerol 3-phosphate in the cytosol. 1-hexadec-7-enoyl-sn-glycerol 3-phosphate O-acyltransferase (n-C16:1) (EC 2.3.1.51), no gene assigned.
- 2-Acyl-sn-glycero-3-phosphoglycerol (n-C12:0) + H2O → Dodecanoate (n-C12:0) + Glycerophosphoglycerol + H+ in the cytosol. Lysophospholipase L2 (2-acylglycerophosphoglycerol, n-C12:0), no gene assigned.
- 2-Acyl-sn-glycero-3-phosphoethanolamine (n-C12:0) + ATP + Dodecanoate (n-C12:0) → AMP + Phosphatidylethanolamine (didodecanoyl, n-C12:0) + Diphosphate in the cytosol. 2-acyl-glycerophospho-ethanolamine acyltransferase (n-C12:0), no gene assigned.
- 2-Acyl-sn-glycero-3-phosphoglycerol (n-C12:0) + ATP + Dodecanoate (n-C12:0) → AMP + Phosphatidylglycerol (didodecanoyl, n-C12:0) + Diphosphate in the cytosol. 2-acyl-glycerophospho-glycerol acyltransferase (n-C12:0), no gene assigned.
- Glycerophosphoglycerol + H2O → Glycerol 3-phosphate + Glycerol + H+ in the cytosol. Glycerophosphodiester phosphodiesterase (Glycerophosphoglycerol) (EC 3.1.4.46), no gene assigned.
- 2-Acyl-sn-glycero-3-phosphoglycerol (n-C16:1) + H2O → Glycerophosphoglycerol + H+ + Hexadecenoate (n-C16:1) in the cytosol. Lysophospholipase L2 (2-acylglycerophosphoglycerol, n-C16:1), no gene assigned.
- 2-Acyl-sn-glycero-3-phosphoethanolamine (n-C16:1) + ATP + Hexadecenoate (n-C16:1) → AMP + Phosphatidylethanolamine (dihexadec-9enoyl, n-C16:1) + Diphosphate in the cytosol. 2-acyl-glycerophospho-ethanolamine acyltransferase (n-C16:1), no gene assigned.
- 2-Acyl-sn-glycero-3-phosphoglycerol (n-C16:1) + ATP + Hexadecenoate (n-C16:1) → AMP + Phosphatidylglycerol (dihexadec-9-enoyl, n-C16:1) + Diphosphate in the cytosol. 2-acyl-glycerophospho-glycerol acyltransferase (n-C16:1), no gene assigned.
- H2O + 1,2-didodecanoyl-sn-glycerol 3-phosphate → 1,2-Diacyl-sn-glycerol (didodecanoyl, n-C12:0) + Phosphate in the periplasm. Phosphatidate phosphatase (periplasmic, n-C12:0), no gene assigned.
- H2O + 1,2-dihexadec-9-enoyl-sn-glycerol 3-phosphate → 1,2-Diacyl-sn-glycerol (dihexadec-9-enoyl, n-C16:1) + Phosphate in the periplasm. Phosphatidate phosphatase (periplasmic, n-C16:1), no gene assigned.
- H2O + Phosphatidylglycerophosphate (didodecanoyl, n-C12:0) → Phosphatidylglycerol (didodecanoyl, n-C12:0) + Phosphate in the periplasm. Phosphatidylglycerol phosphate phosphatase (periplasm, n-C14:0) (EC 3.1.3.27), no gene assigned.
- H2O + Phosphatidylglycerol (didodecanoyl, n-C12:0) → 2-Acyl-sn-glycero-3-phosphoglycerol (n-C12:0) + Dodecanoate (n-C12:0) + H+ in the periplasm. Phospholipase A1 (phosphatidylglycerol, n-C12:0) (periplasm), no gene assigned.
- H2O + Phosphatidylglycerophosphate (ditetradecanoyl, n-C14:0) → Phosphatidylglycerol (ditetradecanoyl, n-C14:0) + Phosphate in the periplasm. Phosphatidylglycerol phosphate phosphatase (periplasm, n-C14:0), no gene assigned.
- 2 Phosphatidylglycerol (ditetradecanoyl, n-C14:0) ⇌ Cardiolipin (tetratetradecanoyl, n-C14:0) + Glycerol in the periplasm. Cardiolipin synthase (periplasmic, n-C14:0), no gene assigned.
- Cardiolipin (tetratetradecanoyl, n-C14:0) + H2O → H+ + 1,2-ditetradecanoyl-sn-glycerol 3-phosphate + Phosphatidylglycerol (ditetradecanoyl, n-C14:0) in the periplasm. Cardiolipin hydrolase (periplasm, n-C14:0), no gene assigned.
- H2O + 1,2-ditetradecanoyl-sn-glycerol 3-phosphate → 1,2-Diacyl-sn-glycerol (ditetradecanoyl, n-C14:0) + Phosphate in the periplasm. Phosphatidate phosphatase (periplasmic, n-C14:0), no gene assigned.
- H2O + Phosphatidylglycerol (ditetradecanoyl, n-C14:0) → 2-Acyl-sn-glycero-3-phosphoglycerol (n-C14:0) + H+ + Tetradecanoate (n-C14:0) in the periplasm. Phospholipase A1 (phosphatidylglycerol, n-C14:0) (periplasm), no gene assigned.
- 2 Phosphatidylglycerol (ditetradec-7-enoyl, n-C14:1) ⇌ Cardiolipin (tetratetradec-7-enoyl, n-C14:1) + Glycerol in the periplasm. Cardiolipin synthase (periplasmic, n-C14:1), no gene assigned.
- Cardiolipin (tetratetradec-7-enoyl, n-C14:1) + H2O → H+ + 1,2-ditetradec-7-enoyl-sn-glycerol 3-phosphate + Phosphatidylglycerol (ditetradec-7-enoyl, n-C14:1) in the periplasm. Cardiolipin hydrolase (periplasm, n-C14:1), no gene assigned.
- H2O + 1,2-ditetradec-7-enoyl-sn-glycerol 3-phosphate → 1,2-Diacyl-sn-glycerol (ditetradec-7-enoyl, n-C14:1) + Phosphate in the periplasm. Phosphatidate phosphatase (periplasmic, n-C14:1), no gene assigned.
- H2O + Phosphatidylglycerol (ditetradec-7-enoyl, n-C14:1) → 2-Acyl-sn-glycero-3-phosphoglycerol (n-C14:1) + H+ + Tetradecenoate (n-C14:1) in the periplasm. Phospholipase A1 (phosphatidylglycerol, n-C14:1) (periplasm), no gene assigned.
- 2 Phosphatidylglycerol (dihexadecanoyl, n-C16:0) ⇌ Cardiolipin (tetrahexadecanoyl, n-C16:0) + Glycerol in the periplasm. Cardiolipin synthase (periplasmic, n-C16:0), no gene assigned.
- Cardiolipin (tetrahexadecanoyl, n-C16:0) + H2O → H+ + 1,2-dihexadecanoyl-sn-glycerol 3-phosphate + Phosphatidylglycerol (dihexadecanoyl, n-C16:0) in the periplasm. Cardiolipin hydrolase (periplasm, n-C16:0), no gene assigned.
- H2O + 1,2-dihexadecanoyl-sn-glycerol 3-phosphate → 1,2-Diacyl-sn-glycerol (dihexadecanoyl, n-C16:0) + Phosphate in the periplasm. Phosphatidate phosphatase (periplasmic, n-C16:0) (EC 3.1.3.4), no gene assigned.
- H2O + Phosphatidylglycerol (dihexadecanoyl, n-C16:0) → 2-Acyl-sn-glycero-3-phosphoglycerol (n-C16:0) + H+ + Hexadecanoate (n-C16:0) in the periplasm. Phospholipase A1 (phosphatidylglycerol, n-C16:0) (periplasm), no gene assigned.
- 2 Phosphatidylglycerol (dioctadecanoyl, n-C18:0) ⇌ Cardiolipin (tetraoctadecanoyl, n-C18:0) + Glycerol in the periplasm. Cardiolipin synthase (periplasmic, n-C18:0), no gene assigned.
- Cardiolipin (tetraoctadecanoyl, n-C18:0) + H2O → H+ + 1,2-dioctadecanoyl-sn-glycerol 3-phosphate + Phosphatidylglycerol (dioctadecanoyl, n-C18:0) in the periplasm. Cardiolipin hydrolase (periplasm, n-C18:0), no gene assigned.
- H2O + 1,2-dioctadecanoyl-sn-glycerol 3-phosphate → 1,2-Diacyl-sn-glycerol (dioctadecanoyl, n-C18:0) + Phosphate in the periplasm. Phosphatidate phosphatase (periplasmic, n-C18:0), no gene assigned.
- H2O + Phosphatidylglycerol (dioctadecanoyl, n-C18:0) → 2-Acyl-sn-glycero-3-phosphoglycerol (n-C18:0) + H+ + Octadecanoate (n-C18:0) in the periplasm. Phospholipase A1 (phosphatidylglycerol, n-C18:0) (periplasm), no gene assigned.
- 2 Phosphatidylglycerol (dioctadec-11-enoyl, n-C18:1) ⇌ Cardiolipin (tetraoctadec-11-enoyl, n-C18:1) + Glycerol in the periplasm. Cardiolipin synthase (periplasmic, n-C18:1), no gene assigned.
- Cardiolipin (tetraoctadec-11-enoyl, n-C18:1) + H2O → H+ + 1,2-dioctadec-11-enoyl-sn-glycerol 3-phosphate + Phosphatidylglycerol (dioctadec-11-enoyl, n-C18:1) in the periplasm. Cardiolipin hydrolase (periplasm, n-C18:1), no gene assigned.
- H2O + 1,2-dioctadec-11-enoyl-sn-glycerol 3-phosphate → 1,2-Diacyl-sn-glycerol (dioctadec-11-enoyl, n-C18:1) + Phosphate in the periplasm. Phosphatidate phosphatase (periplasmic, n-C18:1), no gene assigned.
- H2O + Phosphatidylglycerol (dioctadec-11-enoyl, n-C18:1) → 2-Acyl-sn-glycero-3-phosphoglycerol (n-C18:1) + H+ + Octadecenoate (n-C18:1) in the periplasm. Phospholipase A1 (phosphatidylglycerol, n-C18:1) (periplasm), no gene assigned.
- H2O + Phosphatidylglycerophosphate (ditetradec-7-enoyl, n-C14:1) → Phosphatidylglycerol (ditetradec-7-enoyl, n-C14:1) + Phosphate in the periplasm. Phosphatidylglycerol phosphate phosphatase (periplasm, n-C14:1), no gene assigned.
- H2O + Phosphatidylglycerophosphate (dihexadecanoyl, n-C16:0) → Phosphatidylglycerol (dihexadecanoyl, n-C16:0) + Phosphate in the periplasm. Phosphatidylglycerol phosphate phosphatase (periplasm, n-C16:0) (EC 3.1.3.27), no gene assigned.
- H2O + Phosphatidylglycerophosphate (dihexadec-9-enoyl, n-C16:1) → Phosphatidylglycerol (dihexadec-9-enoyl, n-C16:1) + Phosphate in the periplasm. Phosphatidylglycerol phosphate phosphatase (periplasm, n-C16:1) (EC 3.1.3.27), no gene assigned.
- H2O + Phosphatidylglycerol (dihexadec-9-enoyl, n-C16:1) → 2-Acyl-sn-glycero-3-phosphoglycerol (n-C16:1) + H+ + Hexadecenoate (n-C16:1) in the periplasm. Phospholipase A1 (phosphatidylglycerol, n-C16:1) (periplasm), no gene assigned.
- H2O + Phosphatidylglycerophosphate (dioctadecanoyl, n-C18:0) → Phosphatidylglycerol (dioctadecanoyl, n-C18:0) + Phosphate in the periplasm. Phosphatidylglycerol phosphate phosphatase (periplasm, n-C18:0) (EC 3.1.3.27), no gene assigned.
- H2O + Phosphatidylglycerophosphate (dioctadec-11-enoyl, n-C18:1) → Phosphatidylglycerol (dioctadec-11-enoyl, n-C18:1) + Phosphate in the periplasm. Phosphatidylglycerol phosphate phosphatase (periplasm, n-C18:1) (EC 3.1.3.27), no gene assigned.
- H2O + Phosphatidylethanolamine (didodecanoyl, n-C12:0) → 2-Acyl-sn-glycero-3-phosphoethanolamine (n-C12:0) + Dodecanoate (n-C12:0) + H+ in the periplasm. Phospholipase A1 (phosphatidylethanolamine, n-C12:0) (periplasm), no gene assigned.
- H2O + Phosphatidylethanolamine (ditetradec-7-enoyl, n-C14:1) → 2-Acyl-sn-glycero-3-phosphoethanolamine (n-C14:1) + H+ + Tetradecenoate (n-C14:1) in the periplasm. Phospholipase A1 (phosphatidylethanolamine, n-C14:1) (periplasm), no gene assigned.
- H2O + Phosphatidylethanolamine (dihexadec-9enoyl, n-C16:1) → 2-Acyl-sn-glycero-3-phosphoethanolamine (n-C16:1) + H+ + Hexadecenoate (n-C16:1) in the periplasm. Phospholipase A1 (phosphatidylethanolamine, n-C16:1) (periplasm), no gene assigned.